One subsystem of AGORA 1.03 Bacteroides sp. 1_1_6, a genome-scale metabolic model of Bacteroides sp. 1_1_6: 6 reactions and 11 genes.

1. arabinotriose arabinosidase
   Arabinotriose + 2 H2O -> 3 L-arabinose  (extracellular space)
   Genes: 469586.3.peg.1138 or 469586.3.peg.1209 or (469586.3.peg.3459 and 469586.3.peg.846)

2. Alpha-galactosidase (EC 3.2.1.22)
   H2O + mannotriose (beta-1,4) <-> D-Galactose + Melibiose  (cytosol)
   Genes: 469586.3.peg.1240 or 469586.3.peg.1444 or 469586.3.peg.1610 or (469586.3.peg.1935 and 469586.3.peg.1937)

3. a-galactosidase (stachyose)
   H2O + Stachyose <-> D-Galactose + Raffinose  (cytosol)
   Genes: 469586.3.peg.1240 or 469586.3.peg.1444 or 469586.3.peg.1610 or (469586.3.peg.1935 and 469586.3.peg.1937)

4. Raffinose galactohydrolase, EC 3.2.1, 3.2.1.22
   H2O + Raffinose -> D-Galactose + Sucrose  (cytosol)
   Genes: 469586.3.peg.1240 or 469586.3.peg.1444 or 469586.3.peg.1610 or (469586.3.peg.1935 and 469586.3.peg.1937)

5. raffinose hydrolyzing enzyme, EC 3.2.1.26
   H2O + Raffinose -> D-Fructose + Melibiose  (cytosol)
   Genes: 469586.3.peg.1224 or 469586.3.peg.4016

6. a-galactosidase (melibiose), EC 3.2.1.22
   H2O + Melibiose -> D-Galactose + D-glucose  (cytosol)
   Genes: 469586.3.peg.1240 or 469586.3.peg.1444 or 469586.3.peg.1610 or (469586.3.peg.1935 and 469586.3.peg.1937)

Genes: 469586.3.peg.1138, 469586.3.peg.1209, 469586.3.peg.3459, 469586.3.peg.846, 469586.3.peg.1240, 469586.3.peg.1444, 469586.3.peg.1610, 469586.3.peg.1935, 469586.3.peg.1937, 469586.3.peg.1224, 469586.3.peg.4016

Subsystem: Plant polysaccharide degradation